Reactions with no subsystem in Helicobacter pylori R056a
Subsystem of AGORA2 Helicobacter pylori R056a, a genome-scale metabolic model of Helicobacter pylori R056a, version 2.01. It holds 1 reaction.

reaction | equation | compartment | EC | gene rule | PMID
bio1 | 0.0030965 10-Formyltetrahydrofolate + 0.0030965 2-Demethylmenaquinone 8 + 0.0030965 5-Methyltetrahydrofolate + 0.0030965 acyl carrier protein + 0.025011 Peptidoglycan polymer (n subunits) + 0.0030965 Adenosylcobalamin + 0.42793 L-alanine + 0.0030965 S-Adenosyl-L-methionine + 0.2467 L-arginine + 0.20083 L-asparagine + 0.20083 L-aspartate + 40.1102 ATP + 0.0030965 calcium(2+) + 0.0030965 Chloride + 0.010648 cardiolipin (tetraoctadecanoyl, n-C18:0) + 0.010648 cardiolipin (14-methyl-hexadecanoyl, anteiso-C17) + 0.010648 cardiolipin (15-methyl-hexadecanoyl, iso-C17) + 0.0030965 CoA + 0.0030965 Co2+ + 0.025011 core oligosaccharide lipid A + 0.084104 CTP + 0.0030965 Cu2+ + 0.076147 L-cysteine + 0.019579 dATP + 0.012465 dCTP + 0.012465 dGTP + DNA replication + 0.02504 dTDP-L-rhamnose + 0.019579 dTTP + 0.0030965 FAD + 0.0030965 Fe2+ + 0.0030965 Fe3+ + 0.21909 L-glutamine + 0.21909 L-glutamate + 0.50987 Glycine + 0.0030965 Reduced glutathione + 0.13541 GTP + 35.5403 H2O + 0.079264 L-histidine + 0.2418 L-isoleucine + 0.0030965 potassium + 0.02504 KDO(2)-lipid IV(A) with laurate + 0.37539 L-leucine + 0.28544 L-lysine + 0.1278 L-methionine + 0.0030965 magnesium + 0.0030965 Mn2+ + 0.0030965 Menaquinone 8 + 0.0030965 NAD+ + 0.0030965 NADP+ + 0.010648 phosphatidylethanolamine (dioctadecanoyl, n-C18:0) + 0.010648 Phosphatidylethanolamine (14-methyl-hexadecanoyl, anteiso-C17) + 0.010648 Phosphatidylethanolamine (15-methyl-hexadecanoyl, iso-C17) + 0.010648 Phosphatidylglycerol (dioctadecanoyl, n-C18:0) + 0.010648 Phosphatidylglycerol (14-methyl-hexadecanoyl, anteiso-C17) + 0.010648 Phosphatidylglycerol (15-methyl-hexadecanoyl, iso-C17) + 0.15452 L-phenylalanine + 0.0030965 Protoheme + 0.18435 L-proline + Protein biosynthesis + 0.0030965 Putrescine + 0.0030965 Pyridoxal 5-phosphate + 0.0030965 Ubiquinone-8 + 0.0030965 Riboflavin + RNA transcription + 0.17946 L-serine + 0.0030965 Siroheme + 0.0030965 sulfate + 0.0030965 Spermidine + 0.0030965 5,6,7,8-Tetrahydrofolate + 0.0030965 Thiamine diphosphate + 0.21107 L-threonine + 0.047202 L-tryptophan + 0.12068 L-tyrosine + 0.025011 Undecaprenyl diphosphate + 0.090832 UTP + 0.35223 L-valine + 0.0030965 Zinc → 0.025011 Peptidoglycan polymer (n-1 subunits) + 40 ADP + 0.0030965 apoprotein + Produced biomass + 0.0030965 Cobinamide + 0.0030965 5,6-Dimethylbenzimidazole + 40 H+ + 39.9969 phosphate + 0.48461 Diphosphate | cytoplasm | - | - | -